One subsystem of GCA_000828055.2 (dienerlab/2026_strain_course), a genome-scale metabolic model of an organism or community that the file does not name: 88 reactions and 14 genes.

reaction | equation | compartment | EC | gene rule | PMID
Trehalose-6-phosphate phosphohydrolase | H2O + Trehalose 6-phosphate => Phosphate + TRHL | cytosol | 3.1.3.12 | CP010523_2_1786 | -
Dodecanoyl-[acyl-carrier protein]:malonyl-CoA C-acyltransferase(decarboxylating, oxoacyl- and enoyl-reducing) | H+ + NADH + (2E)-Dodecenoyl-[acp] => NAD + Dodecanoyl-ACP | cytosol | 2.3.1.85, 2.3.1.86 | CP010523_2_1863 or CP010523_2_2992 or CP010523_2_3248 | -
dodecanoyl-[acyl-carrier-protein]:malonyl-[acyl-carrier-protein] C-acyltransferase (decarboxylating) | H+ + Dodecanoyl-ACP + Malonyl-acyl-carrierprotein- => CO2 + 3-oxotetradecanoyl-acp + ACP | cytosol | 2.3.1.179, 2.3.1.41 | CP010523_2_1393 or CP010523_2_1863 or CP010523_2_2451 or CP010523_2_3248 or CP010523_2_3283 or CP010523_2_3287 | -
(3R)-3-Hydroxytetradecanoyl-[acyl-carrier-protein]:NADP+ oxidoreductase | NADP + HMA <=> H+ + NADPH + 3-oxotetradecanoyl-acp | cytosol | 2.3.1.85, 2.3.1.86 | CP010523_2_1863 or CP010523_2_3248 or CP010523_2_3285 | -
acetyl-CoA:[acyl-carrier-protein] S-acetyltransferase | Acetyl-CoA + ACP <=> CoA + Acetyl-ACP | cytosol | 2.3.1.180 | CP010523_2_1863 or CP010523_2_3248 or CP010523_2_3287 | -
Acyl-[acyl-carrier-protein]:malonyl-[acyl-carrier-protein] C-acyltransferase (decarboxylating) | H+ + Malonyl-acyl-carrierprotein- + Acetyl-ACP => CO2 + Acetoacetyl-ACP + ACP | cytosol | 2.3.1.179, 2.3.1.41 | CP010523_2_1393 or CP010523_2_1863 or CP010523_2_2451 or CP010523_2_3248 or CP010523_2_3283 or CP010523_2_3287 | -
(3R)-3-Hydroxybutanoyl-[acyl-carrier protein]:NADP+ oxidoreductase | NADP + (R)-3-Hydroxybutanoyl-[acyl-carrier protein] <=> H+ + NADPH + Acetoacetyl-ACP | cytosol | 2.3.1.85, 2.3.1.86 | CP010523_2_1863 or CP010523_2_3248 or CP010523_2_3285 | -
Malonyl-CoA:[acyl-carrier-protein] S-malonyltransferase | Malonyl-CoA + ACP => CoA + Malonyl-acyl-carrierprotein- | cytosol | 2.3.1.39 | CP010523_2_1863 or CP010523_2_3248 or CP010523_2_3286 | -
Octanoyl-[acyl-carrier protein]:malonyl-[acyl-carrier-protein] C-acyltransferase (decarboxylating) | H+ + Octanoyl-ACP + Malonyl-acyl-carrierprotein- => CO2 + 3-oxodecanoyl-acp + ACP | cytosol | 2.3.1.179, 2.3.1.41 | CP010523_2_1393 or CP010523_2_1863 or CP010523_2_2451 or CP010523_2_3248 or CP010523_2_3283 or CP010523_2_3287 | -
(3R)-3-Hydroxydecanoyl-[acyl-carrier-protein]:NADP+ oxidoreductase | H+ + NADPH + 3-oxodecanoyl-acp => NADP + (R)-3-Hydroxydecanoyl-[acyl-carrier protein] | cytosol | 2.3.1.85, 2.3.1.86 | CP010523_2_1863 or CP010523_2_3248 or CP010523_2_3285 | -
(3R)-3-Hydroxybutanoyl-[acyl-carrier-protein] hydro-lyase | (R)-3-Hydroxydecanoyl-[acyl-carrier protein] <=> H2O + (2E)-Decenoyl-[acp] | cytosol | 2.3.1.85, 2.3.1.86 | CP010523_2_1863 or CP010523_2_3248 or CP010523_2_3399 or CP010523_2_4180 | -
Decanoyl-[acyl-carrier protein]:malonyl-CoA C-acyltransferase(decarboxylating, oxoacyl- and enoyl-reducing) | H+ + NADH + (2E)-Decenoyl-[acp] => NAD + Decanoyl-ACP | cytosol | 2.3.1.85, 2.3.1.86 | CP010523_2_1863 or CP010523_2_2992 or CP010523_2_3248 | -
Decanoyl-[acyl-carrier protein]:malonyl-[acyl-carrier-protein] C-acyltransferase (decarboxylating) | H+ + Decanoyl-ACP + Malonyl-acyl-carrierprotein- => CO2 + 3-oxododecanoyl-acp + ACP | cytosol | 2.3.1.179, 2.3.1.41 | CP010523_2_1393 or CP010523_2_1863 or CP010523_2_2451 or CP010523_2_3248 or CP010523_2_3283 or CP010523_2_3287 | -
(3R)-3-Hydroxydodecanoyl-[acyl-carrier-protein]:NADP+ oxidoreductase | NADP + D-3-Hydroxydodecanoyl-[acp] <=> H+ + NADPH + 3-oxododecanoyl-acp | cytosol | 2.3.1.85, 2.3.1.86 | CP010523_2_1863 or CP010523_2_3248 or CP010523_2_3285 | -
Tetradecanoyl-[acyl-carrier protein]:malonyl-[acyl-carrier-protein] C-acyltransferase (decarboxylating) | H+ + Myristoyl-ACP + Malonyl-acyl-carrierprotein- => CO2 + 3-oxohexadecanoyl-acp + ACP | cytosol | 2.3.1.179, 2.3.1.41 | CP010523_2_1393 or CP010523_2_1863 or CP010523_2_2451 or CP010523_2_3248 or CP010523_2_3283 or CP010523_2_3287 | -
(3R)-3-Hydroxypalmitoyl-[acyl-carrier-protein]:NADP+ oxidoreductase | NADP + R-3-hydroxypalmitoyl-acyl-carrierprotein- <=> H+ + NADPH + 3-oxohexadecanoyl-acp | cytosol | 2.3.1.85, 2.3.1.86 | CP010523_2_1863 or CP010523_2_3248 or CP010523_2_3285 | -
butyryl-[acyl-carrier protein]:malonyl-[acyl-carrier-protein] C-acyltransferase (decarboxylating) | H+ + Butyryl-ACP + Malonyl-acyl-carrierprotein- => CO2 + 3-Oxohexanoyl-[acp] + ACP | cytosol | 2.3.1.179, 2.3.1.41 | CP010523_2_1393 or CP010523_2_1863 or CP010523_2_2451 or CP010523_2_3248 or CP010523_2_3283 or CP010523_2_3287 | -
(3R)-3-Hydroxyhexanoyl-[acyl-carrier-protein]:NADP+ oxidoreductase | NADP + D-3-Hydroxyhexanoyl-[acp] <=> H+ + NADPH + 3-Oxohexanoyl-[acp] | cytosol | 2.3.1.85, 2.3.1.86 | CP010523_2_1863 or CP010523_2_3248 or CP010523_2_3285 | -
hexanoyl-[acyl-carrier protein]:malonyl-[acyl-carrier-protein] C-acyltransferase (decarboxylating) | H+ + Hexanoyl-ACP + Malonyl-acyl-carrierprotein- => CO2 + 3-oxooctanoyl-acp + ACP | cytosol | 2.3.1.179, 2.3.1.41 | CP010523_2_1393 or CP010523_2_1863 or CP010523_2_2451 or CP010523_2_3248 or CP010523_2_3283 or CP010523_2_3287 | -
(3R)-3-Hydroxyoctanoyl-[acyl-carrier-protein]:NADP+ oxidoreductase | NADP + (R)-3-Hydroxyoctanoyl-[acyl-carrier protein] <=> H+ + NADPH + 3-oxooctanoyl-acp | cytosol | 2.3.1.85, 2.3.1.86 | CP010523_2_1863 or CP010523_2_3248 or CP010523_2_3285 | -
3-oxoacyl-[acyl-carrier-protein] synthase (n-C12:1) | H+ + Malonyl-acyl-carrierprotein- + cis-dec-3-enoyl-[acyl-carrier protein] => CO2 + ACP + 3-oxo-cis-dodec-5-enoyl-[acyl-carrier protein] | cytosol | 2.3.1.179, 2.3.1.41 | CP010523_2_1393 or CP010523_2_2451 or CP010523_2_3283 | -
3-oxoacyl-[acyl-carrier-protein] reductase (n-C12:1) | H+ + NADPH + 3-oxo-cis-dodec-5-enoyl-[acyl-carrier protein] <=> NADP + (R)-3-hydroxy-cis-dodec-5-enoyl-[acyl-carrier protein] | cytosol | 1.1.1.100 | CP010523_2_3285 | -
3-hydroxyacyl-[acyl-carrier-protein] dehydratase (n-C12:1) | (R)-3-hydroxy-cis-dodec-5-enoyl-[acyl-carrier protein] => H2O + trans-3-cis-5-dodecenoyl-[acyl-carrier protein] | cytosol | 4.2.1.59 | CP010523_2_3399 or CP010523_2_4180 | -
enoyl-[acyl-carrier-protein] reductase (NADH) (n-C12:1) | H+ + NADH + trans-3-cis-5-dodecenoyl-[acyl-carrier protein] <=> NAD + cis-dodec-5-enoyl-[acyl-carrier protein] | cytosol | 1.3.1.9 | CP010523_2_2992 | -
3-oxoacyl-[acyl-carrier-protein] synthase (n-C14:1) | H+ + Malonyl-acyl-carrierprotein- + cis-dodec-5-enoyl-[acyl-carrier protein] => CO2 + ACP + 3-oxo-cis-myristol-7-eoyl-[acyl-carrier protein] | cytosol | 2.3.1.179, 2.3.1.41 | CP010523_2_1393 or CP010523_2_2451 or CP010523_2_3283 | -
3-oxoacyl-[acyl-carrier-protein] reductase (n-C14:1) | H+ + NADPH + 3-oxo-cis-myristol-7-eoyl-[acyl-carrier protein] <=> NADP + (R)-3-hydroxy-cis-myristol-7-eoyl-[acyl-carrier protein] | cytosol | 1.1.1.100 | CP010523_2_3285 | -
3-hydroxyacyl-[acyl-carrier-protein] dehydratase (n-C14:1) | (R)-3-hydroxy-cis-myristol-7-eoyl-[acyl-carrier protein] => H2O + trans-3-cis-7-myristoleoyl-[acyl-carrier protein] | cytosol | 4.2.1.59 | CP010523_2_3399 or CP010523_2_4180 | -
enoyl-[acyl-carrier-protein] reductase (NADH) (n-C14:1) | H+ + NADH + trans-3-cis-7-myristoleoyl-[acyl-carrier protein] <=> NAD + Tetradecenoyl-ACP | cytosol | 1.3.1.9 | CP010523_2_2992 | -
3-oxoacyl-[acyl-carrier-protein] synthase (n-C16:1) | H+ + Malonyl-acyl-carrierprotein- + Tetradecenoyl-ACP => CO2 + ACP + 3-oxo-cis-palm-9-eoyl-[acyl-carrier protein] | cytosol | 2.3.1.179, 2.3.1.41 | CP010523_2_1393 or CP010523_2_2451 or CP010523_2_3283 | -
3-oxoacyl-[acyl-carrier-protein] reductase (n-C16:1) | H+ + NADPH + 3-oxo-cis-palm-9-eoyl-[acyl-carrier protein] <=> NADP + (R)-3-hydroxy-cis-palm-9-eoyl-[acyl-carrier protein] | cytosol | 1.1.1.100 | CP010523_2_3285 | -
3-hydroxyacyl-[acyl-carrier-protein] dehydratase (n-C16:1) | (R)-3-hydroxy-cis-palm-9-eoyl-[acyl-carrier protein] => H2O + trans-3-cis-9-palmitoleoyl-[acyl-carrier protein] | cytosol | 4.2.1.59 | CP010523_2_3399 or CP010523_2_4180 | -
enoyl-[acyl-carrier-protein] reductase (NADH) (n-C16:1) | H+ + NADH + trans-3-cis-9-palmitoleoyl-[acyl-carrier protein] <=> NAD + Hexadecenoyl-ACP | cytosol | 1.3.1.9 | CP010523_2_2992 | -
3-oxoacyl-[acyl-carrier-protein] synthase (n-C18:1) | H+ + Malonyl-acyl-carrierprotein- + Hexadecenoyl-ACP => CO2 + ACP + 3-oxo-cis-vacc-11-enoyl-[acyl-carrier protein] | cytosol | 2.3.1.179, 2.3.1.41 | CP010523_2_1393 or CP010523_2_2451 or CP010523_2_3283 | -
3-oxoacyl-[acyl-carrier-protein] reductase (n-C18:1) | H+ + NADPH + 3-oxo-cis-vacc-11-enoyl-[acyl-carrier protein] <=> NADP + (R)-3-hydroxy-cis-vacc-11-enoyl-[acyl-carrier protein] | cytosol | 1.1.1.100 | CP010523_2_3285 | -
3-hydroxyacyl-[acyl-carrier-protein] dehydratase (n-C18:1) | (R)-3-hydroxy-cis-vacc-11-enoyl-[acyl-carrier protein] => H2O + trans-3-cis-11-vacceoyl-[acyl-carrier protein] | cytosol | 4.2.1.59 | CP010523_2_3399 or CP010523_2_4180 | -
enoyl-[acyl-carrier-protein] reductase (NADH) (n-C18:1) | H+ + NADH + trans-3-cis-11-vacceoyl-[acyl-carrier protein] <=> NAD + Octadecenoyl-ACP | cytosol | 1.3.1.9 | CP010523_2_2992 | -
3-oxoacyl-[acyl-carrier-protein] synthase (n-C18:0) | H+ + Malonyl-acyl-carrierprotein- + Palmitoyl-ACP => CO2 + ACP + 3-Oxooctadecanoyl-[acyl-carrier protein] | cytosol | 2.3.1.179, 2.3.1.41 | CP010523_2_1393 or CP010523_2_2451 or CP010523_2_3283 | -
3-oxoacyl-[acyl-carrier-protein] reductase (n-C18:0) | H+ + NADPH + 3-Oxooctadecanoyl-[acyl-carrier protein] <=> NADP + R-3-Hydroxyoctadecanoyl-acyl-carrierprotein- | cytosol | 1.1.1.100 | CP010523_2_3285 | -
3-hydroxyacyl-[acyl-carrier-protein] dehydratase (n-C18:0) | R-3-Hydroxyoctadecanoyl-acyl-carrierprotein- => H2O + trans-octadec-2-enoyl-[acyl-carrier protein] | cytosol | 4.2.1.59 | CP010523_2_3399 or CP010523_2_4180 | -
b-ketoacyl synthetase (Iso-C14:0) | 12 H+ + 8 NADPH + 4 Malonyl-acyl-carrierprotein- + Iso-C6:0 ACP => 4 H2O + 4 CO2 + 8 NADP + 4 ACP + Iso-C14:0 ACP | cytosol | 2.3.1.179, 2.3.1.41 | CP010523_2_1393 or CP010523_2_2451 or CP010523_2_3283 | -
b-ketoacyl synthetase (Iso-C15:0) | 12 H+ + 8 NADPH + 4 Malonyl-acyl-carrierprotein- + Iso-C7:0 ACP => 4 H2O + 4 CO2 + 8 NADP + 4 ACP + iso-C15:0 ACP | cytosol | 2.3.1.179, 2.3.1.41 | CP010523_2_1393 or CP010523_2_2451 or CP010523_2_3283 | -
b-ketoacyl synthetase (C15:0) | 15 H+ + 10 NADPH + 5 Malonyl-acyl-carrierprotein- + Fatty Acid (n-C5:0 ACP) => 5 H2O + 5 CO2 + 10 NADP + 5 ACP + pentadecanoyl-ACP (n-C15:0ACP) | cytosol | 2.3.1.179, 2.3.1.41 | CP010523_2_1393 or CP010523_2_2451 or CP010523_2_3283 | -
b-ketoacyl synthetase (Iso-C16:0) | 15 H+ + 10 NADPH + 5 Malonyl-acyl-carrierprotein- + Iso-C6:0 ACP => 5 H2O + 5 CO2 + 10 NADP + 5 ACP + Iso-C16:0 ACP | cytosol | 2.3.1.179, 2.3.1.41 | CP010523_2_1393 or CP010523_2_2451 or CP010523_2_3283 | -
b-ketoacyl synthetase (C17:0) | 18 H+ + 12 NADPH + 6 Malonyl-acyl-carrierprotein- + Fatty Acid (n-C5:0 ACP) => 6 H2O + 6 CO2 + 12 NADP + 6 ACP + heptadecanoyl-ACP (n-C17:0ACP) | cytosol | 2.3.1.179, 2.3.1.41 | CP010523_2_1393 or CP010523_2_2451 or CP010523_2_3283 | -
(3R)-3-Hydroxybutanoyl-[acyl-carrier-protein] hydro-lyase | (R)-3-Hydroxybutanoyl-[acyl-carrier protein] => H2O + But-2-enoyl-[acyl-carrier protein] | cytosol | 4.2.1.59 | CP010523_2_3399 or CP010523_2_4180 | -
Butyryl-[acyl-carrier protein]:malonyl-CoA C-acyltransferase(decarboxylating, oxoacyl- and enoyl-reducing) | H+ + NADH + But-2-enoyl-[acyl-carrier protein] => NAD + Butyryl-ACP | cytosol | 2.3.1.85, 2.3.1.86 | CP010523_2_1863 or CP010523_2_2992 or CP010523_2_3248 | -
3-hydroxyacyl-[acyl-carrier-protein] dehydratase (n-C4:0) | (R)-3-Hydroxyacyl-[acyl-carrier protein] <=> H2O + But-2-enoyl-[acyl-carrier protein] | cytosol | 4.2.1.59 | CP010523_2_3399 or CP010523_2_4180 | -
(3R)-3-Hydroxybutanoyl-[acyl-carrier-protein] hydro-lyase | D-3-Hydroxyhexanoyl-[acp] <=> H2O + (2E)-Hexenoyl-[acp] | cytosol | 2.3.1.85, 2.3.1.86 | CP010523_2_1863 or CP010523_2_3248 or CP010523_2_3399 or CP010523_2_4180 | -
Hexanoyl-[acyl-carrier protein]:malonyl-CoA C-acyltransferase(decarboxylating, oxoacyl- and enoyl-reducing) | H+ + NADH + (2E)-Hexenoyl-[acp] => NAD + Hexanoyl-ACP | cytosol | 2.3.1.85, 2.3.1.86 | CP010523_2_1863 or CP010523_2_2992 or CP010523_2_3248 | -
(3R)-3-Hydroxypalmitoyl-[acyl-carrier-protein] hydro-lyase | R-3-hydroxypalmitoyl-acyl-carrierprotein- <=> H2O + (2E)-Hexadecenoyl-[acp] | cytosol | 2.3.1.85, 2.3.1.86 | CP010523_2_1863 or CP010523_2_3248 or CP010523_2_3399 or CP010523_2_4180 | -
Hexadecanoyl-[acyl-carrier protein]:malonyl-CoA C-acyltransferase(decarboxylating, oxoacyl- and enoyl-reducing) | H+ + NADH + (2E)-Hexadecenoyl-[acp] => NAD + hexadecanoyl-acp | cytosol | 2.3.1.85, 2.3.1.86 | CP010523_2_1863 or CP010523_2_2992 or CP010523_2_3248 | -
trans hexadecenoyl-[acp] reductase | H+ + NADH + (2E)-Hexadecenoyl-[acp] => NAD + Palmitoyl-ACP | cytosol | 1.3.1.9 | CP010523_2_2992 | -
(3R)-3-Hydroxybutanoyl-[acyl-carrier-protein] hydro-lyase | (R)-3-Hydroxyoctanoyl-[acyl-carrier protein] => H2O + (2E)-Octenoyl-[acp] | cytosol | 2.3.1.85, 2.3.1.86 | CP010523_2_1863 or CP010523_2_3248 or CP010523_2_3399 or CP010523_2_4180 | -
Octanoyl-[acyl-carrier protein]:malonyl-CoA C-acyltransferase(decarboxylating, oxoacyl- and enoyl-reducing) | H+ + NADH + (2E)-Octenoyl-[acp] => NAD + Octanoyl-ACP | cytosol | 2.3.1.85, 2.3.1.86 | CP010523_2_1863 or CP010523_2_2992 or CP010523_2_3248 | -
(3R)-3-Hydroxypalmitoyl-[acyl-carrier-protein] hydro-lyase | HMA <=> H2O + (2E)-Tetradecenoyl-[acp] | cytosol | 2.3.1.85, 2.3.1.86 | CP010523_2_1863 or CP010523_2_3248 or CP010523_2_3399 or CP010523_2_4180 | -
Tetradecanoyl-[acyl-carrier protein]:malonyl-CoA C-acyltransferase(decarboxylating, oxoacyl- and enoyl-reducing) | H+ + NADH + (2E)-Tetradecenoyl-[acp] => NAD + Myristoyl-ACP | cytosol | 2.3.1.85, 2.3.1.86 | CP010523_2_1863 or CP010523_2_2992 or CP010523_2_3248 | -
4-methyl-3-oxo-hexanoyl-ACP:NADP+ oxidoreductase | H+ + NADPH + 4-methyl-3-oxo-hexanoyl-ACP <=> NADP + 4-methyl-3-hydroxy-hexanoyl-ACP | cytosol | 1.1.1.100 | CP010523_2_3285 | -
6-methyl-3-oxo-octanoyl-ACP:NADP+ oxidoreductase | H+ + NADPH + 6-methyl-3-oxo-octanoyl-ACP <=> NADP + 6-methyl-3-hydroxy-octanoyl-ACP | cytosol | 1.1.1.100 | CP010523_2_3285 | -
8-methyl-3-oxo-decanoyl-ACP:NADP+ oxidoreductase | H+ + NADPH + 8-methyl-3-oxo-decanoyl-ACP <=> NADP + 8-methyl-3-hydroxy-decanoyl-ACP | cytosol | 1.1.1.100 | CP010523_2_3285 | -
10-methyl-3-oxo-dodecanoyl-ACP:NADP+ oxidoreductase | H+ + NADPH + 10-methyl-3-oxo-dodecanoyl-ACP <=> NADP + 10-methyl-3-hydroxy-dodecanoyl-ACP | cytosol | 1.1.1.100 | CP010523_2_3285 | -
12-methyl-3-oxo-tetra-decanoyl-ACP:NADP+ oxidoreductase | H+ + NADPH + 12-methyl-3-oxo-tetra-decanoyl-ACP <=> NADP + 12-methyl-3-hydroxy-tetra-decanoyl-ACP | cytosol | 1.1.1.100 | CP010523_2_3285 | -
14-methyl-3-oxo-hexa-decanoyl-ACP:NADP+ oxidoreductase | H+ + NADPH + 14-methyl-3-oxo-hexa-decanoyl-ACP <=> NADP + 14-methyl-3-hydroxy-hexa-decanoyl-ACP | cytosol | 1.1.1.100 | CP010523_2_3285 | -
5-methyl-3-oxo-hexanoyl-ACP:NADP+ oxidoreductase | H+ + NADPH + 5-methyl-3-oxo-hexanoyl-ACP <=> NADP + 5-methyl-3-hydroxy-hexanoyl-ACP | cytosol | 1.1.1.100 | CP010523_2_3285 | -
7-methyl-3-oxo-octanoyl-ACP:NADP+ oxidoreductase | H+ + NADPH + 7-methyl-3-oxo-octanoyl-ACP <=> NADP + 7-methyl-3-hydroxy-octanoyl-ACP | cytosol | 1.1.1.100 | CP010523_2_3285 | -
9-methyl-3-oxo-decanoyl-ACP:NADP+ oxidoreductase | H+ + NADPH + 9-methyl-3-oxo-decanoyl-ACP <=> NADP + 9-methyl-3-hydroxy-decanoyl-ACP | cytosol | 1.1.1.100 | CP010523_2_3285 | -
11-methyl-3-oxo-dodecanoyl-ACP:NADP+ oxidoreductase | H+ + NADPH + 11-methyl-3-oxo-dodecanoyl-ACP <=> NADP + 11-methyl-3-hydroxy-dodecanoyl-ACP | cytosol | 1.1.1.100 | CP010523_2_3285 | -
13-methyl-3-oxo-tetra-decanoyl-ACP:NADP+ oxidoreductase | H+ + NADPH + 13-methyl-3-oxo-tetra-decanoyl-ACP <=> NADP + 13-methyl-3-hydroxy-tetra-decanoyl-ACP | cytosol | 1.1.1.100 | CP010523_2_3285 | -
15-methyl-3-oxo-hexa-decanoyl-ACP:NADP+ oxidoreductase | H+ + NADPH + 15-methyl-3-oxo-hexa-decanoyl-ACP <=> NADP + 15-methyl-3-hydroxy-hexa-decanoyl-ACP | cytosol | 1.1.1.100 | CP010523_2_3285 | -
4-methyl-3-oxo-pentanoyl-ACP:NADP+ oxidoreductase | H+ + NADPH + 4-methyl-3-oxo-pentanoyl-ACP <=> NADP + 4-methyl-3-hydroxy-pentanoyl-ACP | cytosol | 1.1.1.100 | CP010523_2_3285 | -
6-methyl-3-oxo-heptanoyl-ACP:NADP+ oxidoreductase | H+ + NADPH + 6-methyl-3-oxo-heptanoyl-ACP <=> NADP + 6-methyl-3-hydroxy-heptanoyl-ACP | cytosol | 1.1.1.100 | CP010523_2_3285 | -
8-methyl-3-oxo-nonanoyl-ACP:NADP+ oxidoreductase | H+ + NADPH + 8-methyl-3-oxo-nonanoyl-ACP <=> NADP + 8-methyl-3-hydroxy-nonanoyl-ACP | cytosol | 1.1.1.100 | CP010523_2_3285 | -
10-methyl-3-oxo-undecanoyl-ACP:NADP+ oxidoreductase | H+ + NADPH + 10-methyl-3-oxo-undecanoyl-ACP <=> NADP + 10-methyl-3-hydroxy-undecanoyl-ACP | cytosol | 1.1.1.100 | CP010523_2_3285 | -
12-methyl-3-oxo-tridecanoyl-ACP:NADP+ oxidoreductase | H+ + NADPH + 12-methyl-3-oxo-tridecanoyl-ACP <=> NADP + 12-methyl-3-hydroxy-tridecanoyl-ACP | cytosol | 1.1.1.100 | CP010523_2_3285 | -
14-methyl-3-oxo-pentadecanoyl-ACP:NADP+ oxidoreductase | H+ + NADPH + 14-methyl-3-oxo-pentadecanoyl-ACP <=> NADP + 14-methyl-3-hydroxy-pentadecanoyl-ACP | cytosol | 1.1.1.100 | CP010523_2_3285 | -
3-Hydroxyoctodecanoyl-ACP:NADP+ oxidoreductase | H+ + NADPH + 3-Oxooctodecanoyl-ACP <=> NADP + 3-Hydroxyoctodecanoyl-ACP | cytosol | 1.1.1.100 | CP010523_2_3285 | -
acyl-[acyl-carrier-protein]:NAD+ oxidoreductase | H+ + NADH + trans-2,3-Dehydroacyl-[acyl-carrier protein] => NAD + Acyl-[acyl-carrier protein] | cytosol | 1.3.1.9 | CP010523_2_2992 | -
S-Adenosyl-L-methionine:unsaturated-phospholipid methyltransferase (cyclizing) | S-Adenosyl-L-methionine + Phospholipid olefinic fatty acid => H+ + S-Adenosyl-homocysteine + Phospholipid cyclopropane fatty acid | cytosol | 2.1.1.79 | CP010523_2_2219 or CP010523_2_4529 | -
(3R)-3-Hydroxypalmitoyl-[acyl-carrier protein] hydro-lyase | R-3-hydroxypalmitoyl-acyl-carrierprotein- <=> H2O + 2-Hexadecenoyl-[acyl-carrier protein] | cytosol | 4.2.1.59 | CP010523_2_3399 or CP010523_2_4180 | -
rxn07579 | H+ + NADH + (2E)-Octadecenoyl-[acp] => NAD + Stearoyl-[acyl-carrier protein] | cytosol | 1.3.1.9 | CP010523_2_2992 | -
cyclopropane fatty acid synthase (Phosphatidylethanolamine, n-C16:0) | 2 S-Adenosyl-L-methionine + phosphatidylethanolamine dihexadec-9enoyl => 3 H+ + 2 S-Adenosyl-homocysteine + cyclopropane phosphatidylethanolamine dihexadec-9,10-cyclo-anoyl | cytosol | 2.1.1.79 | CP010523_2_2219 or CP010523_2_4529 | -
cyclopropane fatty acid synthase (Phosphatidylglycerol, n-C16:0) | 2 S-Adenosyl-L-methionine + Phosphatidylglycerol dihexadec-9-enoyl => 2 H+ + 2 S-Adenosyl-homocysteine + cyclopropane phosphatidylglycerol dihexadec-9,10-cyclo-anoyl | cytosol | 2.1.1.79 | CP010523_2_2219 or CP010523_2_4529 | -
cyclopropane fatty acid synthase (Phosphatidylethanolamine, n-C18:0) | 2 S-Adenosyl-L-methionine + phosphatidylethanolamine dioctadec-11-enoyl => 3 H+ + 2 S-Adenosyl-homocysteine + cyclopropane phosphatidylethanolamine dioctadec-11,12-cyclo-anoyl | cytosol | 2.1.1.79 | CP010523_2_2219 or CP010523_2_4529 | -
cyclopropane fatty acid synthase (Phosphatidylglycerol, n-C18:0) | 2 S-Adenosyl-L-methionine + Phosphatidylglycerol dioctadec-11-enoyl => 2 H+ + 2 S-Adenosyl-homocysteine + cyclopropane phosphatidylglycerol dioctadec-11,12-cyclo-anoyl | cytosol | 2.1.1.79 | CP010523_2_2219 or CP010523_2_4529 | -
6-O-mycolyl-trehalose-6-phosphatase | H2O + 6-O-mycolyl-trehalose-6-phosphate-c0 => Phosphate + alpha,alpha'-Trehalose 6-mycolate | cytosol | 3.1.3.12 | CP010523_2_1786 | -
6-O-cis-methoxy-mycolyl-trehalose-6-phosphatase | H2O + 6-O-cis-methoxy-mycolyl-trehalose 6-phosphate => Phosphate + trehalose-cis-methoxy-mono-mycolate | cytosol | 3.1.3.12 | CP010523_2_1786 | -
6-O-trans-methoxy-mycolyl-trehalose-6-phosphatase | H2O + 6-O-trans-methoxy-mycolyl-trehalose 6-phosphate => Phosphate + trehalose-trans-methoxy-mono-mycolate | cytosol | 3.1.3.12 | CP010523_2_1786 | -
6-O-cis-keto-mycolyl-trehalose-6-phosphatase | H2O + 6-O-cis-keto-mycolyl-trehalose 6-phosphate => Phosphate + trehalose-cis-keto-mono-mycolate | cytosol | 3.1.3.12 | CP010523_2_1786 | -
6-O-trans-keto-mycolyl-trehalose-6-phosphatase | H2O + 6-O-trans-keto-mycolyl-trehalose 6-phosphate => Phosphate + trehalose-trans-keto-mono-mycolate | cytosol | 3.1.3.12 | CP010523_2_1786 | -

Genes: CP010523_2_1786, CP010523_2_1863, CP010523_2_2992, CP010523_2_3248, CP010523_2_3399, CP010523_2_4180, CP010523_2_3285, CP010523_2_1393, CP010523_2_2451, CP010523_2_3283, CP010523_2_3287, CP010523_2_3286, CP010523_2_2219, CP010523_2_4529

Subsystem: mycolate biosynthesis